5-deoxystrigol biosynthesis in an organism or community that the file does not name
Subsystem of metaCycRxns (SysBioChalmers/RAVEN), a genome-scale metabolic model of an organism or community that the file does not name. It holds 5 reactions.

1. beta-carotene 9-cis-all-trans isomerase, EC 5.2.1.14
   beta-Carotene <-> (9Z)-beta-carotene
   Evidence: PMID 22422982

2. 9-cis-beta-carotene 9',10'-cleavage dioxygenase, EC 1.13.11.68
   (9Z)-beta-carotene + O2 -> (2E,4E,6E,8E,10E,12Z,14E)-4,9,13-trimethyl-15-(2,6,6-trimethylcyclohex-1-en-1-yl)pentadeca-2,4,6,8,10,12,14-heptaenal + beta-Ionone

3. 9-cis-10'-apo-beta-carotenal cleavage dioxygenase, EC 1.13.11.69
   (2E,4E,6E,8E,10E,12Z,14E)-4,9,13-trimethyl-15-(2,6,6-trimethylcyclohex-1-en-1-yl)pentadeca-2,4,6,8,10,12,14-heptaenal + 2 O2 -> 3-methyl-5-{[(1Z,3E)-2-methyl-4-(2,6,6-trimethylcyclohex-1-en-1-yl)buta-1,3-dien-1-yl]oxy}furan-2(5H)-one + (2E,4E,6E)-7-hydroxy-4-methylhepta-2,4,6-trienal

4. RXN-13644
   an oxidized electron carrier + 3-methyl-5-{[(1Z,3E)-2-methyl-4-(2,6,6-trimethylcyclohex-1-en-1-yl)buta-1,3-dien-1-yl]oxy}furan-2(5H)-one + O2 -> carlactone carboxylate + A(H2) + H+

5. RXN-13645
   an oxidized electron carrier + carlactone carboxylate + H+ -> 5-Deoxystrigol + A(H2)